One subsystem of Path2Models BMID000000142494, a genome-scale metabolic model of Neisseria meningitidis serogroup B (strain M01-240355): 25 reactions and 20 genes.
The model assigns no subsystems; reactions are grouped by the KEGG pathway of their KEGG reaction, so a group may be only a fragment of its pathway. Arrows are two-way because the pipeline did not curate directions.

- ATP + L-aspartate(1-) <=> 4-phosphonato-L-aspartic acid(2-) + ADP in the intracellular. ATP:L-aspartate 4-phosphotransferase (EC 2.7.2.4), encoded by NMBM01240355_1423.
- H(+) + 4-phosphonato-L-aspartic acid(2-) + NADPH <=> L-aspartate 4-semialdehyde + NADP(+) + phosphate in the intracellular. L-Aspartate-4-semialdehyde:NADP+ oxidoreductase (phosphorylating) (EC 1.2.1.11), encoded by NMBM01240355_2015.
- H(+) + NADH(2-) + L-aspartate 4-semialdehyde <=> L-homoserine zwitterion + NAD(+) in the intracellular. L-Homoserine:NAD+ oxidoreductase (EC 1.1.1.3), encoded by NMBM01240355_1147.
- H(+) + L-aspartate 4-semialdehyde + NADPH <=> L-homoserine zwitterion + NADP(+) in the intracellular. L-homoserine:NADP+ oxidoreductase (EC 1.1.1.3), encoded by NMBM01240355_1147.
- CoA + O-acetyl-L-homoserine zwitterion <=> acetyl-CoA(4-) + L-homoserine zwitterion in the intracellular. Acetyl-CoA:L-homoserine O-acetyltransferase (EC 2.3.1.31), encoded by NMBM01240355_0939.
- CoA + O-acetyl-L-serine zwitterion <=> acetyl-CoA(4-) + L-serine in the intracellular. acetyl-CoA:L-serine O-acetyltransferase (EC 2.3.1.30), encoded by NMBM01240355_0557.
- 2-aminoacrylic acid + H2O <=> L-serine in the intracellular. L-Serine hydro-lyase (EC 4.3.1.17), encoded by NMBM01240355_0217.
- adenine + 5-S-methyl-5-thio-alpha-D-ribofuranose <=> 5'-S-methyl-5'-thioadenosine + H2O in the intracellular. Methylthioadenosine methylthioribohydrolase (EC 3.2.2.16, 3.2.2.9), encoded by NMBM01240355_0769.
- H(+) + spermidine(3+) + 5'-S-methyl-5'-thioadenosine <=> putrescine + S-adenosylmethioninaminium in the intracellular. S-adenosylmethioninamine:putrescine 3-aminopropyltransferase (EC 2.5.1.16), encoded by NMBM01240355_0861.
- H(+) + 5'-S-methyl-5'-thioadenosine + spermine(4+) <=> spermidine(3+) + S-adenosylmethioninaminium in the intracellular. S-adenosylmethioninamine:spermidine 3-aminopropyltransferase (EC 2.5.1.16, 2.5.1.22), encoded by NMBM01240355_0861.
- H2O + L-cystathionine dizwitterion <=> homocysteine zwitterion + NH4(+) + pyruvate in the intracellular. L-cystathionine L-homocysteine-lyase (deaminating; pyruvate-forming) (EC 4.4.1.8), encoded by NMBM01240355_0802.
- O-succinyl-L-homoserinate(1-) + hydrogen sulfide <=> homocysteine zwitterion + succinate(2-) in the intracellular. O4-succinyl-L-homoserine:hydrogen sulfide S-(3-amino-3-carboxypropyl)transferase (EC 2.5.1.-, 2.5.1.48, 4.2.99.9), encoded by NMBM01240355_1538.
- homocysteine zwitterion + 5-methyltetrahydropteroyltri-L-glutamate(4-) <=> tetrahydropteroyltri-L-glutamate(4-) + L-methionine zwitterion in the intracellular. 5-Methyltetrahydropteroyltri-L-glutamate:L-homocysteine S-methyltransferase (EC 2.1.1.14), encoded by NMBM01240355_0943.
- 4-methylthio-2-oxobutanoate + L-glutamate <=> 2-oxoglutarate + L-methionine zwitterion in the intracellular. R07396 (EC 2.6.1.2, 2.6.1.42, 2.6.1.5, 2.6.1.57, 2.6.1.6, 2.6.1.73), encoded by NMBM01240355_1605.
- H2O + ATP + L-methionine zwitterion <=> diphosphate(3-) + S-adenosyl-L-methionine + phosphate in the intracellular. ATP:L-methionine S-adenosyltransferase (EC 2.5.1.6), encoded by NMBM01240355_1725.
- H(+) + a DNA 5-methylcytosine + S-adenosyl-L-homocysteine <=> DNA-Cytosines + S-adenosyl-L-methionine in the intracellular. S-Adenosyl-L-methionine:DNA (cytosine-5-)-methyltransferase (EC 2.1.1.37), encoded by NMBM01240355_0078 or NMBM01240355_0295 or NMBM01240355_0818 or NMBM01240355_1529 or NMBM01240355_1942.
- H(+) + S-adenosyl-L-homocysteine + L-methionine zwitterion <=> homocysteine zwitterion + S-adenosyl-L-methionine in the intracellular. S-Adenosyl-L-methionine:L-homocysteine S-methyltransferase (EC 2.1.1.-, 2.1.1.10), encoded by NMBM01240355_0943.
- homocysteine zwitterion + (S)-4,5-dihydroxypentane-2,3-dione <=> S-(5-deoxy-D-ribos-5-yl)-L-homocysteine zwitterion in the intracellular. S-(5-deoxy-D-ribos-5-yl)-L-homocysteine homocysteine-lyase [(4S)-4,5-dihydroxypentan-2,3-dione-forming] (EC 4.4.1.21), encoded by NMBM01240355_1911.
- adenine + S-(5-deoxy-D-ribos-5-yl)-L-homocysteine zwitterion <=> S-adenosyl-L-homocysteine + H2O in the intracellular. S-Adenosyl-L-homocysteine homocysteinylribohydrolase (EC 3.2.2.9), encoded by NMBM01240355_0769.
- L-methionine zwitterion + (6S)-5,6,7,8-tetrahydrofolate <=> homocysteine zwitterion + 5-methyltetrahydrofolate(2-) in the intracellular. 5-Methyltetrahydrofolate:L-homocysteine S-methyltransferase (EC 2.1.1.13, 2.1.1.14), encoded by NMBM01240355_0943.
- homocysteine zwitterion + betaine <=> N,N-dimethylglycine zwitterion + L-methionine zwitterion in the intracellular. Trimethylaminoacetate:L-homosysteine S-methyltransferase (EC 2.1.1.5), encoded by NMBM01240355_0943.
- H2O + dioxygen + L-methionine zwitterion <=> NH4(+) + hydrogen peroxide + 4-methylthio-2-oxobutanoate in the intracellular. L-Methionine:oxygen oxidoreductase (deaminating) (EC 1.4.3.2), encoded by NMBM01240355_1605.
- H2O + L-cystine zwitterion <=> NH4(+) + pyruvate + 3-disulfanyl-L-alanine zwitterion in the intracellular. L-Cystine L-Cysteine-lyase (deaminating) (EC 4.4.1.1, 4.4.1.8), encoded by NMBM01240355_0802.
- H2O + L-cysteine zwitterion <=> H(+) + NH4(+) + pyruvate + hydrogen sulfide in the intracellular. L-Cysteine hydrogen-sulfide-lyase (deaminating; pyruvate-forming) (EC 4.1.99.1, 4.4.1.1, 4.4.1.8), encoded by NMBM01240355_0802.
- acetate + L-cysteine zwitterion <=> O-acetyl-L-serine zwitterion + hydrogen sulfide in the intracellular. O3-acetyl-L-serine:hydrogen-sulfide 2-amino-2-carboxyethyltransferase (EC 2.5.1.47, 2.5.1.49, 2.5.1.65, 4.2.99.8), encoded by NMBM01240355_0765.

Subsystem: Cysteine and methionine metabolism